NADH to cytochrome bd oxidase electron transfer II in an organism or community that the file does not name
Subsystem of filtered-Reactions.tbl (DriesClose/Validation-PaRMMoSaHN), a genome-scale metabolic model of an organism or community that the file does not name. It holds 3 reactions and 5 genes.

1. NADH:ubiquinone oxidoreductase (rxn06108_c0), EC 7.1.1.2, 1.6.5.3
   H+ + NADH + Q -> NAD + QH2  (cytosol)
   Genes: KDHFCO_01890 or KDHFCO_09010 or KDHFCO_09015

2. cytochrome oxidase bd (ubiquinol-8: 2 protons) (periplasm) (rxn08288_c0), EC 7.1.1.7, 1.10.3.14
   2 H+ [cytosol] + 0.5 O2 [cytosol] + Ubiquinol-8 [cytosol] -> H2O [cytosol] + 2 H+ [extracellular space] + Ubiquinone-8 [cytosol]
   Genes: KDHFCO_09640 and KDHFCO_09645

3. ubiquinol oxidase (rxn12494_c0), EC 7.1.1.7, 1.10.3.14
   4 H+ [cytosol] + O2 [cytosol] + 2 Ubiquinol-8 [cytosol] -> 2 H2O [cytosol] + 4 H+ [extracellular space] + 2 Ubiquinone-8 [cytosol]
   Genes: KDHFCO_09640 and KDHFCO_09645

Genes: KDHFCO_01890, KDHFCO_09010, KDHFCO_09015, KDHFCO_09640, KDHFCO_09645